One subsystem of Results_151015_negative_control_0.25_iMM904_NADcorrected_1127_FTHFLm (tlawrence3/Tasmanian-Devil), a genome-scale metabolic model of Saccharomyces cerevisiae S288C: 80 reactions and 28 genes.
The model file names no subsystems; reactions are grouped by the subsystem or pathway that their identifiers have in BiGG, VMH, KEGG or MetaCyc, so a group may be only a fragment of its pathway.

1. Adenylate kinase, EC 2.7.4.3
   AMP + ATP ⇌ 2 ADP  (cytosol)
   Genes: ADK1 [YDR226W]

2. Adentylate kinase (GTP), EC 2.7.4.10, 2.7.4.4
   AMP + GTP ⇌ ADP + GDP  (cytosol)
   Genes: ADK1 [YDR226W]

3. Adentylate kinase (ITP)
   AMP + ITP ⇌ ADP + IDP  (cytosol)
   Genes: ADK1 [YDR226W]

4. Adenylate cyclase, EC 4.6.1.1
   ATP → cAMP + Diphosphate  (cytosol)
   Genes: CYR1 [YJL005W]

5. AMP nucleosidase, EC 3.2.2.4
   AMP + H2O → Adenine + alpha D Ribose 5 phosphate  (cytosol)
   Genes: AMD1 [YML035C] or YBR284W or YJL070C

6. Adenine deaminase, EC 3.5.4.2
   Adenine + H2O + H → Hypoxanthine + Ammonium  (cytosol)
   Genes: AAH1 [YNL141W]

7. Hypoxanthine phosphoribosyltransferase (Hypoxanthine), EC 2.4.2.8
   Hypoxanthine + 5 Phospho alpha D ribose 1 diphosphate → IMP + Diphosphate  (cytosol)
   Genes: HPT1 [YDR399W]

8. 5'-nucleotidase (IMP), EC 3.1.3.5, 3.1.3.99
   H2O + IMP → Inosine + Phosphate  (cytosol)
   Genes: ISN1 [YOR155C]

9. Insosine kinase, EC 2.7.1.73
   ATP + Inosine → ADP + H + IMP  (cytosol)

10. Purine-nucleoside phosphorylase (Inosine), EC 2.4.2.1, 2.4.2.15
   Inosine + Phosphate ⇌ Hypoxanthine + alpha D Ribose 1 phosphate  (cytosol)
   Genes: PNP1 [YLR209C]

11. Purine-nucleoside phosphorylase (Deoxyinosine), EC 2.4.2.1, 2.4.2.4
   Deoxyinosine + Phosphate ⇌ 2 Deoxy D ribose 1 phosphate + Hypoxanthine  (cytosol)
   Genes: PNP1 [YLR209C]

12. Deoxyuridine phosphorylase, EC 2.4.2.1, 2.4.2.2, 2.4.2.3
   Deoxyuridine + Phosphate ⇌ 2 Deoxy D ribose 1 phosphate + Uracil  (cytosol)
   Genes: PNP1 [YLR209C]

13. Purine-nucleoside phosphorylase (Deoxyadenosine), EC 2.4.2.1
   Deoxyadenosine + Phosphate ⇌ 2 Deoxy D ribose 1 phosphate + Adenine  (cytosol)
   Genes: PNP1 [YLR209C]

14. Purine-nucleoside phosphorylase (Deoxyguanosine), EC 2.4.2.1, 2.4.2.4
   Deoxyguanosine + Phosphate ⇌ 2 Deoxy D ribose 1 phosphate + Guanine  (cytosol)
   Genes: PNP1 [YLR209C]

15. Thymidine phosphorylase, EC 2.4.2.2, 2.4.2.4
   Phosphate + Thymidine ⇌ 2 Deoxy D ribose 1 phosphate + Thymine  (cytosol)
   Genes: PNP1 [YLR209C]

16. Guanine deaminase, EC 3.5.4.3
   Guanine + H2O + H → Ammonium + Xanthine  (cytosol)
   Genes: GUD1 [YDL238C]

17. Purine-nucleoside phosphorylase (Xanthosine), EC 2.4.2.-, 2.4.2.1
   Phosphate + Xanthosine ⇌ alpha D Ribose 1 phosphate + Xanthine  (cytosol)
   Genes: PNP1 [YLR209C]

18. Purine-nucleoside phosphorylase (Adenosine), EC 2.4.2.1
   Adenosine + Phosphate ⇌ Adenine + alpha D Ribose 1 phosphate  (cytosol)
   Genes: PNP1 [YLR209C]

19. Purine-nucleoside phosphorylase (Guanosine), EC 2.4.2.1, 2.4.2.15
   Guanosine + Phosphate ⇌ Guanine + alpha D Ribose 1 phosphate  (cytosol)
   Genes: PNP1 [YLR209C]

20. Guanine phosphoribosyltransferase, EC 2.4.2.22, 2.4.2.7, 2.4.2.8
   Guanine + 5 Phospho alpha D ribose 1 diphosphate → GMP + Diphosphate  (cytosol)
   Genes: HPT1 [YDR399W]

21. Guanylate kinase (GMP:ATP), EC 2.7.4.8
   ATP + GMP ⇌ ADP + GDP  (cytosol)
   Genes: GUK1 [YDR454C]

22. 5'-nucleotidase (GMP), EC 3.1.3.5
   GMP + H2O → Guanosine + Phosphate  (cytosol)

23. Guanosine kinase, EC 2.7.1.73
   ATP + Guanosine → ADP + GMP + H  (cytosol)

24. Pyrimidine-nucleoside phosphorylase (uracil), EC 2.4.2.2, 2.4.2.3
   Phosphate + Uridine ⇌ alpha D Ribose 1 phosphate + Uracil  (cytosol)

25. Xanthine phosphoribosyltransferase, EC 2.4.2.22, 2.4.2.8
   5 Phospho alpha D ribose 1 diphosphate + Xanthine → Diphosphate + Xanthosine 5 phosphate  (cytosol)
   Genes: XPT1 [YJR133W]

26. 5'-nucleotidase (XMP), EC 3.1.3.5
   H2O + Xanthosine 5 phosphate → Phosphate + Xanthosine  (cytosol)

27. ATP diphosphohydrolase, EC 3.6.1.5
   ATP + 2 H2O → AMP + 2 H + 2 Phosphate  (cytosol)
   Genes: YND1 [YER005W]

28. CMP nucleosidase, EC 3.2.2.10
   CMP + H2O → Cytosine + alpha D Ribose 5 phosphate  (cytosol)

29. Cytosine deaminase, EC 3.5.4.1
   Cytosine + H2O + H → Ammonium + Uracil  (cytosol)
   Genes: FCY1 [YPR062W]

30. Cytidylate kinase (CMP), EC 2.7.4.14, 2.7.4.25
   ATP + CMP ⇌ ADP + CDP  (cytosol)

31. Nucleoside-diphosphate kinase (ATP:CDP), EC 2.7.4.6
   ATP + CDP ⇌ ADP + CTP  (cytosol)
   Genes: YNK1 [YKL067W]

32. Ribonucleoside triphosphate reductase  CTP, EC 1.17.4.2
   CTP + Reduced_thioredoxin → dCTP + H2O + Oxidized_thioredoxin  (cytosol)
   Genes: TRX2 [YGR209C] or TRX1 [YLR043C]

33. DCTP deaminase, EC 3.5.4.13
   dCTP + H2O + H → dUTP + Ammonium  (cytosol)
   Genes: DCD1 [YHR144C]

34. DUTP diphosphatase, EC 3.6.1.-, 3.6.1.23, 3.6.1.9
   dUTP + H2O → dUMP + H + Diphosphate  (cytosol)
   Genes: DUT1 [YBR252W]

35. 5'-nucleotidase (dUMP), EC 3.1.3.5, 3.1.3.89
   dUMP + H2O → Deoxyuridine + Phosphate  (cytosol)

36. Deoxyuridine kinase (ATP:Deoxyuridine), EC 2.7.1.145, 2.7.1.21
   ATP + Deoxyuridine → ADP + dUMP + H  (cytosol)

37. Thymidylate synthase, EC 2.1.1.45
   dUMP + 5 10 Methylenetetrahydrofolate → 7 8 Dihydrofolate + dTMP  (cytosol)
   Genes: CDC21 [YOR074C]

38. DTMP kinase, EC 2.7.4.12, 2.7.4.13, 2.7.4.9
   ATP + dTMP ⇌ ADP + dTDP  (cytosol)
   Genes: CDC8 [YJR057W]

39. Nucleoside-diphosphate kinase (ATP:dTDP), EC 2.7.4.6
   ATP + dTDP ⇌ ADP + dTTP  (cytosol)
   Genes: YNK1 [YKL067W]

40. 5'-nucleotidase (dTMP), EC 3.1.3.35, 3.1.3.5, 3.1.3.89
   dTMP + H2O → Phosphate + Thymidine  (cytosol)

41. Thymidine kinase (ATP:thymidine), EC 2.7.1.145, 2.7.1.21
   ATP + Thymidine → ADP + dTMP + H  (cytosol)

42. Uridylate kinase (dUMP), EC 2.7.4.13, 2.7.4.4, 2.7.4.9
   ATP + dUMP ⇌ ADP + dUDP  (cytosol)
   Genes: URA6 [YKL024C]

43. Nucleoside-diphosphate kinase (ATP:dUDP), EC 2.7.4.6
   ATP + dUDP ⇌ ADP + dUTP  (cytosol)
   Genes: YNK1 [YKL067W]

44. Nucleoside-diphosphate kinase (ATP:dCDP), EC 2.7.4.6
   ATP + dCDP ⇌ ADP + dCTP  (cytosol)
   Genes: YNK1 [YKL067W]

45. Ribonucleoside-diphosphate reductase (CDP), EC 1.17.4.1
   CDP + Reduced_thioredoxin → dCDP + H2O + Oxidized_thioredoxin  (cytosol)
   Genes: ((RNR1 [YER070W] and RNR2 [YJL026W]) and TRX1 [YLR043C]) or ((RNR1 [YER070W] and RNR2 [YJL026W]) and TRX2 [YGR209C])

46. Cytidylate kinase (dCMP), EC 2.7.4.13, 2.7.4.14, 2.7.4.25
   ATP + dCMP ⇌ ADP + dCDP  (cytosol)

47. Deoxyadenylate kinase, EC 2.7.4.11, 2.7.4.13, 2.7.4.3
   ATP + dAMP ⇌ ADP + dADP  (cytosol)

48. Nucleoside-diphosphate kinase (ATP:dADP), EC 2.7.4.6
   ATP + dADP ⇌ ADP + dATP  (cytosol)
   Genes: YNK1 [YKL067W]

49. GTP diphosphohydrolase, EC 3.6.1.5
   GTP + 2 H2O → GMP + 2 H + 2 Phosphate  (cytosol)
   Genes: YND1 [YER005W]

50. Nucleoside diphosphatase  ADP, EC 3.1.3, 3.1.3.2, 3.6.1.15
   ADP + H2O → AMP + H + Phosphate  (cytosol)
   Genes: YND1 [YER005W]

51. Nucleoside diphosphatase  GDP, EC 3.6.1.42, 3.6.1.5, 3.6.1.6
   GDP + H2O → GMP + H + Phosphate  (cytosol)
   Genes: YND1 [YER005W]

52. Nucleoside diphosphatase  UDP, EC 3.1.3.2, 3.6.1.5, 3.6.1.6
   H2O + UDP → H + Phosphate + UMP  (cytosol)
   Genes: YND1 [YER005W]

53. 5'-nucleotidase (UMP), EC 3.1.3.5
   H2O + UMP → Phosphate + Uridine  (cytosol)
   Genes: SDT1 [YGL224C]

54. Uridine kinase  ATPUridine, EC 2.7.1.213, 2.7.1.48
   ATP + Uridine → ADP + H + UMP  (cytosol)
   Genes: URK1 [YNR012W]

55. UMP kinase, EC 2.7.4.14, 2.7.4.22, 2.7.4.4
   ATP + UMP ⇌ ADP + UDP  (cytosol)
   Genes: URA6 [YKL024C]

56. Uridine kinase (GTP:Uridine), EC 2.7.1.48
   GTP + Uridine → GDP + H + UMP  (cytosol)
   Genes: URK1 [YNR012W]

57. Nucleoside-diphosphate kinase (ATP:GDP), EC 2.7.4.6
   ATP + GDP ⇌ ADP + GTP  (cytosol)
   Genes: YNK1 [YKL067W]

58. Nucleoside-diphosphate kinase (ATP:UDP), EC 2.7.4.6
   ATP + UDP ⇌ ADP + UTP  (cytosol)
   Genes: YNK1 [YKL067W]

59. Ribonucleoside triphosphate reductase  UTP, EC 1.17.4.2
   Reduced_thioredoxin + UTP → dUTP + H2O + Oxidized_thioredoxin  (cytosol)
   Genes: TRX1 [YLR043C] or TRX2 [YGR209C]

60. UTP diphosphohydrolase, EC 3.6.1.5
   2 H2O + UTP → 2 H + 2 Phosphate + UMP  (cytosol)
   Genes: YND1 [YER005W]

61. 5'-nucleotidase (dCMP), EC 3.1.3.5, 3.1.3.89
   dCMP + H2O → Deoxycytidine + Phosphate  (cytosol)

62. Deoxycytidine deaminase, EC 3.5.4.5
   Deoxycytidine + H2O + H → Deoxyuridine + Ammonium  (cytosol)
   Genes: CDD1 [YLR245C]

63. 5'-nucleotidase (CMP), EC 3.1.3.5, 3.1.3.91
   CMP + H2O → Cytidine + Phosphate  (cytosol)
   Genes: SDT1 [YGL224C]

64. Cytidine deaminase, EC 3.5.4.5
   Cytidine + H2O + H → Ammonium + Uridine  (cytosol)
   Genes: CDD1 [YLR245C]

65. Cytidine kinase (GTP), EC 2.7.1.213, 2.7.1.48
   Cytidine + GTP → CMP + GDP + H  (cytosol)
   Genes: URK1 [YNR012W]

66. 5'-nucleotidase (dAMP), EC 3.1.3.5, 3.1.3.89
   dAMP + H2O → Deoxyadenosine + Phosphate  (cytosol)

67. Deoxyadenosine deaminase, EC 3.5.4.4
   Deoxyadenosine + H2O + H → Deoxyinosine + Ammonium  (cytosol)
   Genes: AAH1 [YNL141W]

68. 5'-nucleotidase (AMP), EC 3.1.3.5
   AMP + H2O → Adenosine + Phosphate  (cytosol)

69. Adenosine deaminase, EC 3.5.4.4
   Adenosine + H2O + H → Inosine + Ammonium  (cytosol)
   Genes: AAH1 [YNL141W]

70. Adenosine kinase, EC 2.7.1.20, 2.7.1.74
   Adenosine + ATP → ADP + AMP + H  (cytosol)
   Genes: ADO1 [YJR105W]

71. Nucleoside-triphosphatase (GTP), EC 3.6.1.15, 3.6.1.5, 3.6.5.1
   GTP + H2O → GDP + H + Phosphate  (cytosol)

72. Ribonucleoside-diphosphate reductase (GDP), EC 1.17.4.1
   GDP + Reduced_thioredoxin → dGDP + H2O + Oxidized_thioredoxin  (cytosol)
   Genes: ((RNR1 [YER070W] and RNR2 [YJL026W]) and TRX1 [YLR043C]) or ((RNR1 [YER070W] and RNR2 [YJL026W]) and TRX2 [YGR209C])

73. Deoxyguanylate kinase (dGMP:ATP), EC 2.7.4.12, 2.7.4.13, 2.7.4.8
   ATP + dGMP ⇌ ADP + dGDP  (cytosol)
   Genes: GUK1 [YDR454C]

74. Nucleoside diphosphatase  dGDP, EC 3.1.3.5, 3.6.1.6
   dGDP + H2O → dGMP + H + Phosphate  (cytosol)

75. 5'-nucleotidase (dGMP), EC 3.1.3.5, 3.1.3.89
   dGMP + H2O → Deoxyguanosine + Phosphate  (cytosol)

76. Nucleoside-diphosphate kinase (ATP:dGDP), EC 2.7.4.6
   ATP + dGDP ⇌ ADP + dGTP  (cytosol)
   Genes: YNK1 [YKL067W]

77. Nucleoside triphosphatase  dGTP, EC 3.6.1, 3.6.1.15
   dGTP + H2O → dGDP + H + Phosphate  (cytosol)

78. Ribonucleoside-diphosphate reductase (UDP), EC 1.17.4.1
   Reduced_thioredoxin + UDP → dUDP + H2O + Oxidized_thioredoxin  (cytosol)
   Genes: ((RNR1 [YER070W] and RNR2 [YJL026W]) and TRX1 [YLR043C]) or ((RNR1 [YER070W] and RNR2 [YJL026W]) and TRX2 [YGR209C])

79. Ribonucleoside triphosphate reductase  ATP, EC 1.17.4.2
   ATP + Reduced_thioredoxin → dATP + H2O + Oxidized_thioredoxin  (cytosol)
   Genes: TRX1 [YLR043C] or TRX2 [YGR209C]

80. Ribonucleoside triphosphate reductase  GTP, EC 1.17.4.2
   GTP + Reduced_thioredoxin → dGTP + H2O + Oxidized_thioredoxin  (cytosol)
   Genes: TRX1 [YLR043C] or TRX2 [YGR209C]

Genes: AAH1, ADK1, CYR1, ADO1, AMD1, YBR284W, YJL070C, YND1, FCY1, CDD1, URK1, DCD1, GUK1, CDC8, PNP1, DUT1, GUD1, HPT1, YNK1, ISN1, SDT1, RNR1, RNR2, TRX1, TRX2, CDC21, URA6, XPT1

Subsystem: Nucleotide Salvage Pathway